Achromobacter xylosoxidans GCA_001957065.1 (cristalzucsd/Achromobacter_xylosoxidans): Methylglyoxal Metabolism
Organism: Achromobacter xylosoxidans
6 reactions and 8 genes.
The model file names no subsystems; reactions are grouped by the subsystem or pathway that their identifiers have in BiGG, VMH, KEGG or MetaCyc, so a group may be only a fragment of its pathway.

- Dihydroxyacetone phosphate → Phosphate + Methylglyoxal in the cytoplasm. Methylglyoxal synthase (EC 4.2.3.3), encoded by G_OMG90756__46__1.
- Reduced glutathione + Methylglyoxal → (R)-S-Lactoylglutathione in the cytoplasm. Lactoylglutathione lyase (EC 4.4.1.5), encoded by G_OMG80784__46__1.
- (R)-S-Lactoylglutathione + H2O → H+ + Reduced glutathione + D-Lactate in the cytoplasm. Hydroxyacylglutathione hydrolase (EC 3.1.2.6), encoded by G_OMG76726__46__1.
- H+ + Methylglyoxal + NADPH → NADP+ + Acetol cytosol in the cytoplasm. Aldose reductase (methylglyoxal) (EC 1.1.1.-), encoded by G_OMG92225__46__1 or G_OMG90645__46__1 or G_OMG92658__46__1.
- H+ + Methylglyoxal + NADH → NAD+ + D-Lactaldehyde in the cytoplasm. D-Lactaldehyde:NAD+ 1-oxidoreductase (EC 1.1.1.79, 1.1.1.78), encoded by G_OMG83955__46__1.
- H+ + Methylglyoxal + NADH → NAD+ + Acetol cytosol in the cytoplasm. Aldose reductase (methylglyoxal) (nadh), encoded by G_OMG92402__46__1.